Biosynthesis of nucleotide sugars - Parageobacillus thermoglucosidasius DSM 2542
KEGG pathway ptl01250
Organism: Parageobacillus thermoglucosidasius DSM 2542 (Prokaryotes > Bacteria > Bacilli > Parageobacillus)
Genes are placed on KEGG's reference pathway by orthology. The organism may not use every step.
Class: Pathway map

[UDP-MurNAc biosynthesis, Fru-6P => UDP-MurNAc (module M00995, complete in this genome)]
Step 1: D-Fructose 6-phosphate => D-Glucosamine 6-phosphate. L-Glutamine + D-Fructose 6-phosphate <=> L-Glutamate + D-Glucosamine 6-phosphate (R00768, EC 2.6.1.16). Catalysed by glutamine---fructose-6-phosphate transaminase (isomerizing): AOT13_02100.
Step 2: D-Glucosamine 6-phosphate => alpha-D-Glucosamine 1-phosphate. alpha-D-Glucosamine 1-phosphate <=> D-Glucosamine 6-phosphate (R02060, EC 5.4.2.10). Catalysed by phosphoglucosamine mutase: AOT13_02105.
Step 3: alpha-D-Glucosamine 1-phosphate => N-Acetyl-alpha-D-glucosamine 1-phosphate. Acetyl-CoA + alpha-D-Glucosamine 1-phosphate <=> CoA + N-Acetyl-alpha-D-glucosamine 1-phosphate (R05332, EC 2.3.1.157). Catalysed by bifunctional UDP-N-acetylglucosamine pyrophosphorylase / glucosamine-1-phosphate N-acetyltransferase: glmU (AOT13_02800).
Step 4: N-Acetyl-alpha-D-glucosamine 1-phosphate => UDP-N-acetyl-alpha-D-glucosamine. UTP + N-Acetyl-alpha-D-glucosamine 1-phosphate <=> Diphosphate + UDP-N-acetyl-alpha-D-glucosamine (R00416, EC 2.7.7.23). Catalysed by bifunctional UDP-N-acetylglucosamine pyrophosphorylase / glucosamine-1-phosphate N-acetyltransferase: glmU.
Step 5: UDP-N-acetyl-alpha-D-glucosamine => UDP-N-acetyl-3-(1-carboxyvinyl)-D-glucosamine. Phosphoenolpyruvate + UDP-N-acetyl-alpha-D-glucosamine <=> UDP-N-acetyl-3-(1-carboxyvinyl)-D-glucosamine + Orthophosphate (R00660, EC 2.5.1.7). Catalysed by UDP-N-acetylglucosamine 1-carboxyvinyltransferase: AOT13_03645, AOT13_03880.
Step 6: UDP-N-acetyl-3-(1-carboxyvinyl)-D-glucosamine => UDP-N-acetylmuramate. UDP-N-acetylmuramate + NAD+ <=> UDP-N-acetyl-3-(1-carboxyvinyl)-D-glucosamine + NADH + H+ (R03191, EC 1.3.1.98). Catalysed by UDP-N-acetylmuramate dehydrogenase: murB (AOT13_07765), AOT13_08610. Alternatively: UDP-N-acetylmuramate + NADP+ <=> UDP-N-acetyl-3-(1-carboxyvinyl)-D-glucosamine + NADPH + H+ (R03192, EC 1.3.1.98). Catalysed by UDP-N-acetylmuramate dehydrogenase: murB, AOT13_08610.

[UDP-Glc biosynthesis, Glc => UDP-Glc (module M00549, complete in this genome)]
Step 1: alpha-D-Glucose => alpha-D-Glucose 6-phosphate. ATP + alpha-D-Glucose <=> ADP + alpha-D-Glucose 6-phosphate (R01786, EC 2.7.1.2). Catalysed by glucokinase: AOT13_16700.
Step 2: alpha-D-Glucose 6-phosphate => D-Glucose 1-phosphate. D-Glucose 1-phosphate <=> alpha-D-Glucose 6-phosphate (R00959, EC 5.4.2.2). Catalysed by phosphoglucomutase: AOT13_06360; phosphomannomutase / phosphoglucomutase: AOT13_12380.
Step 3: D-Glucose 1-phosphate => UDP-glucose. UTP + D-Glucose 1-phosphate <=> Diphosphate + UDP-glucose (R00289, EC 2.7.7.9). Catalysed by UTP--glucose-1-phosphate uridylyltransferase: AOT13_03970.

[GDP-Man biosynthesis, Fru-6P => GDP-Man (module M01000, complete in this genome)]
Step 1: D-Fructose 6-phosphate <=> D-Mannose 6-phosphate. D-Mannose 6-phosphate <=> D-Fructose 6-phosphate (R00772, EC 5.3.1.8). Catalysed by mannose-6-phosphate isomerase: AOT13_03260.
Step 2: D-Mannose 6-phosphate <=> D-Mannose 1-phosphate (R01818, EC 5.4.2.8). Catalysed by phosphomannomutase / phosphoglucomutase: AOT13_12380.
Step 3: D-Mannose 1-phosphate => GDP-mannose. GTP + D-Mannose 1-phosphate <=> Diphosphate + GDP-mannose (R00885, EC 2.7.7.13). Catalysed by mannose-1-phosphate guanylyltransferase: AOT13_12365.

[UDP-Gal biosynthesis, Gal => UDP-Gal (module M00554, complete in this genome)]
Step 1: alpha-D-Galactose => alpha-D-Galactose 1-phosphate. ATP + alpha-D-Galactose <=> ADP + alpha-D-Galactose 1-phosphate (R01092, EC 2.7.1.6). Catalysed by galactokinase: AOT13_15320.
Step 2: alpha-D-Galactose 1-phosphate => UDP-alpha-D-galactose. UDP-glucose + alpha-D-Galactose 1-phosphate <=> D-Glucose 1-phosphate + UDP-alpha-D-galactose (R00955, EC 2.7.7.12). Catalysed by UDPglucose--hexose-1-phosphate uridylyltransferase: AOT13_15310.

[UDP-GlcA/GalA biosynthesis, UDP-Glc => UDP-GlcA => UDP-GalA (module M00999, complete in this genome)]
Step 1: UDP-glucose => UDP-glucuronate. UDP-glucose + H2O + 2 NAD+ <=> UDP-glucuronate + 2 NADH + 2 H+ (R00286, EC 1.1.1.22). Catalysed by UDPglucose 6-dehydrogenase: AOT13_04195, AOT13_12460.
Step 2: UDP-glucuronate <=> UDP-D-galacturonate (R01385, EC 5.1.3.6). Catalysed by UDP-glucuronate 4-epimerase: AOT13_12465, AOT13_17850.

[UDP-ManNAcA biosynthesis, UDP-GlcNAc => UDP-ManNAcA (module M01014, complete in this genome)]
Step 1: UDP-N-acetyl-alpha-D-glucosamine <=> UDP-N-acetyl-D-mannosamine (R00420, EC 5.1.3.14). Catalysed by UDP-N-acetylglucosamine 2-epimerase (non-hydrolysing): AOT13_01565.
Step 2: UDP-N-acetyl-D-mannosamine => UDP-N-acetyl-D-mannosaminouronate. UDP-N-acetyl-D-mannosamine + 2 NAD+ + H2O <=> UDP-N-acetyl-D-mannosaminouronate + 2 NADH + 2 H+ (R03317, EC 1.1.1.336). Catalysed by UDP-N-acetyl-D-mannosaminuronic acid dehydrogenase: AOT13_01555.

[Further reactions]
* UDP-N-acetyl-alpha-D-glucosamine => UDP-2-acetamido-2,6-dideoxy-beta-L-arabino-hexos-4-ulose. UDP-N-acetyl-alpha-D-glucosamine <=> UDP-2-acetamido-2,6-dideoxy-beta-L-arabino-hexos-4-ulose + H2O (R09697, EC 4.2.1.115). Catalysed by UDP-N-acetylglucosamine 4,6-dehydratase: AOT13_01100.
* UDP-2,4-bis(acetamido)-2,4,6-trideoxy-beta-L-altropyranose => 2,4-Bis(acetamido)-2,4,6-trideoxy-beta-L-altropyranose. UDP-2,4-bis(acetamido)-2,4,6-trideoxy-beta-L-altropyranose + H2O <=> 2,4-Bis(acetamido)-2,4,6-trideoxy-beta-L-altropyranose + UDP (R09834, EC 3.6.1.57). Catalysed by UDP-2,4-diacetamido-2,4,6-trideoxy-beta-L-altropyranose hydrolase: AOT13_01060.
* GDP-4-dehydro-6-deoxy-D-mannose => GDP-4-amino-4,6-dideoxy-alpha-D-mannose. GDP-4-amino-4,6-dideoxy-alpha-D-mannose + 2-Oxoglutarate <=> GDP-4-dehydro-6-deoxy-D-mannose + L-Glutamate (R10460, EC 2.6.1.102). Catalysed by perosamine synthetase: AOT13_01050.
* UDP-glucose <=> UDP-alpha-D-galactose (R00291, EC 5.1.3.2). Catalysed by UDP-glucose 4-epimerase: AOT13_01410, AOT13_15315.
* D-Glucose 1-phosphate => ADP-glucose. ATP + D-Glucose 1-phosphate <=> Diphosphate + ADP-glucose (R00948, EC 2.7.7.27). Catalysed by glucose-1-phosphate adenylyltransferase: AOT13_18715, glgC (AOT13_18720).
* alpha-D-Glucose 6-phosphate <=> D-Fructose 6-phosphate (R13199, EC 5.3.1.9). Catalysed by glucose-6-phosphate isomerase: AOT13_00055, AOT13_07035.
* D-Fructose => D-Fructose 6-phosphate. ATP + D-Fructose <=> ADP + D-Fructose 6-phosphate (R00760, EC 2.7.1.4). Catalysed by fructokinase: AOT13_01655.

[Modules complete in this genome]
* UDP-Glc biosynthesis, Glc => UDP-Glc (M00549)
* UDP-Gal biosynthesis, Gal => UDP-Gal (M00554)
* UDP-GlcNAc biosynthesis, prokaryotes, Fru-6P => UDP-GlcNAc (M00909)
* UDP-MurNAc biosynthesis, Fru-6P => UDP-MurNAc (M00995)
* UDP-GlcA/GalA biosynthesis, UDP-Glc => UDP-GlcA => UDP-GalA (M00999)
* UDP-ManNAcA biosynthesis, UDP-GlcNAc => UDP-ManNAcA (M01014)
* GDP-Man biosynthesis, Fru-6P => GDP-Man (M01000)
